Glycolysis/gluconeogenesis in Streptococcus mitis 11 5
Subsystem of AGORA2 Streptococcus mitis 11 5, a genome-scale metabolic model of Streptococcus mitis 11 5, version 2.01. It holds 23 reactions and 34 genes.

- Acetate + ATP + CoA -> Acetyl-CoA + AMP + Diphosphate in the cytosol. Acetyl Coenzyme A Synthetase (EC 6.2.1.1), no gene assigned.
- S-Acetyldihydrolipoamide + CoA <-> Acetyl-CoA + dihydrolipoamide in the cytosol. pyruvate dehydrogenase (dihydrolipoamide) reversible (EC 2.3.1.12), encoded by D064_RS11900.
- dihydrolipoamide + NAD+ -> H+ + lipoamide + NADH in the cytosol. pyruvate dehydrogenase (dihydrolipoamide dehydrogenase) (EC 1.8.1.4), encoded by D064_RS11895 or D064_RS14510.
- Ethanol + NAD+ <-> Acetaldehyde + H+ + NADH in the cytosol. alcohol dehydrogenase (ethanol) (EC 1.1.1.1, 1.1.1.71), encoded by (D064_RS19040 or D064_RS20235 or D064_RS17815 or WP_004257473.1) or (D064_RS17815 or WP_004257473.1 or D064_RS19040 or D064_RS20235).
- D-Glycerate 2-phosphate <-> H2O + Phosphoenolpyruvate in the cytosol. Enolase (EC 4.2.1.11), encoded by 1239792.3.58_3.peg.
- ADP + H+ + Phosphoenolpyruvate -> ATP + Pyruvate in the cytosol. Pyruvate Kinase (EC 2.7.1.40), encoded by 1239792.3.204_36.peg.
- L-lactate + NAD+ <-> H+ + NADH + Pyruvate in the cytosol. L-Lactate Dehydrogenase (EC 1.1.1.27), encoded by (WP_000204729.1 or D064_RS12155) or (D064_RS12155 or WP_000204729.1).
- ATP + D-Fructose 1-phosphate -> ADP + D-Fructose 1,6-bisphosphate + H+ in the cytosol. fructose-1-phosphate kinase (EC 2.7.1.56), encoded by ((D064_RS19335 or WP_004258383.1) and (D064_RS12040 or WP_004254537.1)) or (WP_004259109.1 or D064_RS20245).
- D-Fructose 1,6-bisphosphate <-> Dihydroxyacetone phosphate + Glyceraldehyde 3-phosphate in the cytosol. Fructose-Bisphosphate Aldolase (EC 4.1.2.13), encoded by 1239792.3.712_5.peg.
- Dihydroxyacetone phosphate <-> Glyceraldehyde 3-phosphate in the cytosol. Triose-Phosphate Isomerase (EC 5.3.1.1), encoded by 1239792.3.1893_45.peg.
- Glyceraldehyde 3-phosphate + NAD+ + phosphate <-> 3-Phospho-D-glyceroyl phosphate + H+ + NADH in the cytosol. Glyceraldehyde-3-Phosphate Dehydrogenase (EC 1.2.1.12, 1.2.1.59), encoded by 1239792.3.1415_11.peg.
- 3-Phospho-D-glycerate + ATP <-> 3-Phospho-D-glyceroyl phosphate + ADP in the cytosol. Phosphoglycerate Kinase (EC 2.7.2.3), encoded by 1239792.3.809_30.peg.
- beta D-glucose <-> D-glucose in the cytosol. aldose 1-epimerase (glucose), reversible (EC 5.1.3.3), encoded by WP_000119707.1 or D064_RS18635.
- ATP + D-glucose -> ADP + D-Glucose 6-phosphate + H+ in the cytosol. Hexokinase (D-Glucose:ATP) (EC 2.7.1.1, 2.7.1.2), encoded by WP_004256124.1 or D064_RS15385.
- D-Glucose 6-phosphate <-> beta-D-glucose 6-phosphate in the cytosol. alpha-D-Glucose 6-phosphate ketol-isomerase (EC 5.3.1.9), encoded by D064_RS19740 or KK076_RS00970 [WP_000018268.1].
- beta-D-glucose 6-phosphate <-> D-Fructose 6-phosphate in the cytosol. beta-D-Glucose 6-phosphate ketol-isomerase (EC 5.3.1.9), encoded by KK076_RS00970 [WP_000018268.1] or D064_RS19740.
- ATP + D-Fructose 6-phosphate -> ADP + D-Fructose 1,6-bisphosphate + H+ in the cytosol. Phosphofructokinase (EC 2.7.1.11), encoded by 1239792.3.205_22.peg.
- D-Glucose 6-phosphate <-> D-Fructose 6-phosphate in the cytosol. Glucose-6-Phosphate Isomerase (EC 5.3.1.9), encoded by 1239792.3.1820_27.peg.
- D-Glucose 1-phosphate <-> D-Glucose 6-phosphate in the cytosol. Phosphoglucomutase (EC 5.4.2.2, 5.4.2.5, 5.4.2.8), encoded by WP_004254235.1 or D064_RS11410.
- ATP + D-Glucose 1-phosphate + H+ -> ADP alpha-D-glucoside(2-) + Diphosphate in the cytosol. glucose-1-phosphate adenylyltransferase (EC 2.7.7.27), encoded by D064_RS11450 and unknown gene.
- ATP + beta D-glucose -> ADP + beta-D-glucose 6-phosphate + H+ in the cytosol. ATPD-glucose 6-phosphotransferase (EC 2.7.1.1), encoded by WP_004256124.1 or D064_RS15385.
- ATP + D-Tagatose 6-phosphate -> ADP + H+ + D-Tagatose 1,6-biphosphate in the cytosol. Phosphofructokinase (EC 2.7.1.11), encoded by ((D064_RS19335 or WP_004258383.1) and (D064_RS12040 or WP_004254537.1)) or D064_RS12165 or (D064_RS20245 or WP_004259109.1).
- D-Glycerate 2-phosphate <-> 3-Phospho-D-glycerate in the cytosol. Phosphoglycerate Mutase (EC 5.4.2.1, 5.4.2.11, 5.4.2.12), encoded by 1239792.3.1525_33.peg.

Genes: D064_RS19040, D064_RS20235, D064_RS17815, WP_004257473.1, 1239792.3.58_3.peg, 1239792.3.712_5.peg, D064_RS19335, WP_004258383.1, D064_RS12040, WP_004254537.1, WP_004259109.1, D064_RS20245, D064_RS19740, KK076_RS00970, WP_000119707.1, D064_RS18635, 1239792.3.1415_11.peg, D064_RS11450, WP_004256124.1, D064_RS15385, WP_000204729.1, D064_RS12155, D064_RS11900, D064_RS11895, D064_RS14510, 1239792.3.205_22.peg, D064_RS12165, 1239792.3.1820_27.peg, 1239792.3.809_30.peg, 1239792.3.1525_33.peg, WP_004254235.1, D064_RS11410, 1239792.3.204_36.peg, 1239792.3.1893_45.peg